Organism: Escherichia coli IAI39
Category: Metabolite Pathway / Metabolic
Propagated by homology from SMP0002040

## Description
Uracil is a pyrimidine nucleobase found in RNA, and can be used as a source of nitrogen for E. coli. There are at least three pathways through which uracil is degraded. This one begins with uracil, which originates from purine degradation. The putative monooxygenase enzyme rutA catalyzes the breakdown of uracil into peroxyaminoacrylate, using FMNH2 as a cofactor. Peroxyaminoacrylate is then broken down into both carbamic acid and 3-aminoacrylate following the addition of a water molecule by the putative isochorismatase family protein rutB. Carbamic acid can then spontaneously, with the addition of a hydrogen ion, split into an ammonium ion and a molecule of carbon dioxide. 3-aminoacrylate, on the other hand, is catalyzed by the UPF0076 protein rutC to form 2-aminoacrylic acid. This compound enters into a reaction catalyzed by protein rutD, which adds a water molecule and hydrogen ion and forms malonic semialdehyde with ammonium being a byproduct. Finally, the putative NADH dehydrogenase/NAD(P)H nitroreductase rutE complex converts malonic semialdehyde into hydroxypropionic acid, which is then used to form other necessary chemicals. The ammonium ions produced will be the important source of nitrogen for the bacteria.

## References
PMID 9097039, PMID 9278503, PMID 16738553

Pathway: Uracil Degradation III (SMP0469823)